A KEGG organism pathway
Organism: Comamonas testosteroni TK102 (Prokaryotes > Bacteria > Betaproteobacteria > Comamonas)
Projected from a reference pathway through KEGG orthologs, so not all of it need apply to this organism.
Only part of this genome's gene assignments is listed here.

Reaction sequence 1:
Step 1: Pyruvate => (S)-2-Acetolactate. (S)-2-Acetolactate + CO2 <=> 2 Pyruvate (R00226, EC 2.2.1.6). Catalysed by acetolactate synthase I/II/III large subunit: O987_07895, O987_10420, O987_14110, O987_27330; acetolactate synthase I/III small subunit: O987_10425.
Step 2: (S)-2-Acetolactate <=> 3-Hydroxy-3-methyl-2-oxobutanoic acid (R05071, EC 1.1.1.86). Catalysed by ketol-acid reductoisomerase: O987_10430.
Step 3: 3-Hydroxy-3-methyl-2-oxobutanoic acid => (R)-2,3-Dihydroxy-3-methylbutanoate. (R)-2,3-Dihydroxy-3-methylbutanoate + NADP+ <=> 3-Hydroxy-3-methyl-2-oxobutanoic acid + NADPH + H+ (R04440, EC 1.1.1.86). Catalysed by ketol-acid reductoisomerase: O987_10430.
- Alternative to steps 2-3: (S)-2-Acetolactate => (R)-2,3-Dihydroxy-3-methylbutanoate. (R)-2,3-Dihydroxy-3-methylbutanoate + NADP+ <=> (S)-2-Acetolactate + NADPH + H+ (R04439, EC 1.1.1.86). Catalysed by ketol-acid reductoisomerase: O987_10430.
Step 4: (R)-2,3-Dihydroxy-3-methylbutanoate => 3-Methyl-2-oxobutanoic acid. (R)-2,3-Dihydroxy-3-methylbutanoate <=> 3-Methyl-2-oxobutanoic acid + H2O (R04441, EC 4.2.1.9). Catalysed by dihydroxy-acid dehydratase: O987_11265, O987_19850.
Step 5: 3-Methyl-2-oxobutanoic acid <=> L-Valine. L-Valine + 2-Oxoglutarate <=> 3-Methyl-2-oxobutanoic acid + L-Glutamate (R01214, EC 2.6.1.42). Catalysed by branched-chain amino acid aminotransferase: O987_00560.
Step 6: New starting compound: 2-Oxobutanoate => (S)-2-Aceto-2-hydroxybutanoate. Pyruvate + 2-Oxobutanoate <=> (S)-2-Aceto-2-hydroxybutanoate + CO2 (R08648, EC 2.2.1.6). Catalysed by acetolactate synthase I/II/III large subunit: O987_07895, O987_10420, O987_14110, O987_27330; acetolactate synthase I/III small subunit: O987_10425.
Step 7: (S)-2-Aceto-2-hydroxybutanoate <=> (R)-3-Hydroxy-3-methyl-2-oxopentanoate (R05069, EC 1.1.1.86). Catalysed by ketol-acid reductoisomerase: O987_10430.
Step 8: (R)-3-Hydroxy-3-methyl-2-oxopentanoate => (R)-2,3-Dihydroxy-3-methylpentanoate. (R)-2,3-Dihydroxy-3-methylpentanoate + NADP+ <=> (R)-3-Hydroxy-3-methyl-2-oxopentanoate + NADPH + H+ (R05068, EC 1.1.1.86). Catalysed by ketol-acid reductoisomerase: O987_10430.
Step 9: (R)-2,3-Dihydroxy-3-methylpentanoate => (S)-3-Methyl-2-oxopentanoic acid. (R)-2,3-Dihydroxy-3-methylpentanoate <=> (S)-3-Methyl-2-oxopentanoic acid + H2O (R05070, EC 4.2.1.9). Catalysed by dihydroxy-acid dehydratase: O987_11265, O987_19850.
Step 10: (S)-3-Methyl-2-oxopentanoic acid <=> L-Isoleucine. L-Isoleucine + 2-Oxoglutarate <=> (S)-3-Methyl-2-oxopentanoic acid + L-Glutamate (R02199, EC 2.6.1.42). Catalysed by branched-chain amino acid aminotransferase: O987_00560.

Reaction sequence 2 (genes listed for only part of it):
Step 1: L-Aspartate => 4-Phospho-L-aspartate. ATP + L-Aspartate <=> ADP + 4-Phospho-L-aspartate (R00480, EC 2.7.2.4). Catalysed by aspartate kinase: O987_06610.
Step 2: 4-Phospho-L-aspartate => L-Aspartate 4-semialdehyde. L-Aspartate 4-semialdehyde + Orthophosphate + NADP+ <=> 4-Phospho-L-aspartate + NADPH + H+ (R02291, EC 1.2.1.11). Catalysed by aspartate-semialdehyde dehydrogenase: O987_05570.
Step 3: L-Aspartate 4-semialdehyde => (2S,4S)-4-Hydroxy-2,3,4,5-tetrahydrodipicolinate. L-Aspartate 4-semialdehyde + Pyruvate <=> (2S,4S)-4-Hydroxy-2,3,4,5-tetrahydrodipicolinate + H2O (R10147, EC 4.3.3.7). Catalysed by 4-hydroxy-tetrahydrodipicolinate synthase: O987_06310.
Step 4: (2S,4S)-4-Hydroxy-2,3,4,5-tetrahydrodipicolinate => 2,3,4,5-Tetrahydrodipicolinate. Reaction R04198 or R04199.
Step 5: 2,3,4,5-Tetrahydrodipicolinate => N-Succinyl-2-L-amino-6-oxoheptanedioate. Succinyl-CoA + 2,3,4,5-Tetrahydrodipicolinate + H2O <=> CoA + N-Succinyl-2-L-amino-6-oxoheptanedioate (R04365, EC 2.3.1.117). Catalysed by 2,3,4,5-tetrahydropyridine-2,6-dicarboxylate N-succinyltransferase: O987_15170.
Step 6: N-Succinyl-2-L-amino-6-oxoheptanedioate => N-Succinyl-LL-2,6-diaminoheptanedioate. N-Succinyl-LL-2,6-diaminoheptanedioate + 2-Oxoglutarate <=> N-Succinyl-2-L-amino-6-oxoheptanedioate + L-Glutamate (R04475, EC 2.6.1.17). Catalysed by acetylornithine/N-succinyldiaminopimelate aminotransferase: O987_00930, O987_21280; N-succinyldiaminopimelate aminotransferase: O987_15165.
Step 7: N-Succinyl-LL-2,6-diaminoheptanedioate => LL-2,6-Diaminoheptanedioate. N-Succinyl-LL-2,6-diaminoheptanedioate + H2O <=> Succinate + LL-2,6-Diaminoheptanedioate (R02734, EC 3.5.1.18). Catalysed by succinyl-diaminopimelate desuccinylase: O987_15180.
Step 8: LL-2,6-Diaminoheptanedioate <=> meso-2,6-Diaminoheptanedioate (R02735, EC 5.1.1.7). Catalysed by diaminopimelate epimerase: O987_24695.
Step 9: meso-2,6-Diaminoheptanedioate => L-Lysine. meso-2,6-Diaminoheptanedioate <=> L-Lysine + CO2 (R00451, EC 4.1.1.20). Catalysed by diaminopimelate decarboxylase: O987_23405.

Reaction sequence 3 (genes listed for only part of it):
Step 1: 5-Phospho-alpha-D-ribose 1-diphosphate => 1-(5-Phospho-D-ribosyl)-ATP. 1-(5-Phospho-D-ribosyl)-ATP + Diphosphate <=> ATP + 5-Phospho-alpha-D-ribose 1-diphosphate (R01071, EC 2.4.2.17). Catalysed by ATP phosphoribosyltransferase: hisG (O987_03845); ATP phosphoribosyltransferase regulatory subunit: hisZ (O987_19470).
Step 2: 1-(5-Phospho-D-ribosyl)-ATP => Phosphoribosyl-AMP. 1-(5-Phospho-D-ribosyl)-ATP + H2O <=> Phosphoribosyl-AMP + Diphosphate (R04035, EC 3.6.1.31). Catalysed by phosphoribosyl-ATP pyrophosphohydrolase: O987_03955.
Step 3: Phosphoribosyl-AMP => 5-(5-Phospho-D-ribosylaminoformimino)-1-(5-phosphoribosyl)-imidazole-4-carboxamide. Phosphoribosyl-AMP + H2O <=> 5-(5-Phospho-D-ribosylaminoformimino)-1-(5-phosphoribosyl)-imidazole-4-carboxamide (R04037, EC 3.5.4.19). Catalysed by phosphoribosyl-AMP cyclohydrolase: hisI (O987_03950).
Step 4: 5-(5-Phospho-D-ribosylaminoformimino)-1-(5-phosphoribosyl)-imidazole-4-carboxamide <=> N-(5'-Phospho-D-1'-ribulosylformimino)-5-amino-1-(5''-phospho-D-ribosyl)-4-imidazolecarboxamide (R04640, EC 5.3.1.16). Catalysed by phosphoribosylformimino-5-aminoimidazole carboxamide ribotide isomerase: O987_03900.
Step 5: N-(5'-Phospho-D-1'-ribulosylformimino)-5-amino-1-(5''-phospho-D-ribosyl)-4-imidazolecarboxamide => D-erythro-1-(Imidazol-4-yl)glycerol 3-phosphate. N-(5'-Phospho-D-1'-ribulosylformimino)-5-amino-1-(5''-phospho-D-ribosyl)-4-imidazolecarboxamide + L-Glutamine <=> D-erythro-1-(Imidazol-4-yl)glycerol 3-phosphate + 1-(5'-Phosphoribosyl)-5-amino-4-imidazolecarboxamide + L-Glutamate (R04558, EC 4.3.2.10). Catalysed by imidazole glycerol-phosphate synthase subunit HisF: O987_03945; imidazole glycerol-phosphate synthase subunit HisH: hisH (O987_03895).
Step 6: D-erythro-1-(Imidazol-4-yl)glycerol 3-phosphate => 3-(Imidazol-4-yl)-2-oxopropyl phosphate. D-erythro-1-(Imidazol-4-yl)glycerol 3-phosphate <=> 3-(Imidazol-4-yl)-2-oxopropyl phosphate + H2O (R03457, EC 4.2.1.19). Catalysed by imidazoleglycerol-phosphate dehydratase: hisB (O987_03890).
Step 7: 3-(Imidazol-4-yl)-2-oxopropyl phosphate => L-Histidinol phosphate. L-Histidinol phosphate + 2-Oxoglutarate <=> 3-(Imidazol-4-yl)-2-oxopropyl phosphate + L-Glutamate (R03243, EC 2.6.1.9). Catalysed by histidinol-phosphate aminotransferase: O987_00835, O987_03885, O987_11530.
Step 8: L-Histidinol phosphate => L-Histidinol. Reaction R03013.
Step 9: L-Histidinol => L-Histidinal. L-Histidinol + NAD+ <=> L-Histidinal + NADH + H+ (R03012, EC 1.1.1.23). Catalysed by histidinol dehydrogenase: O987_03850.
Step 10: L-Histidinal => L-Histidine. L-Histidinal + H2O + NAD+ <=> L-Histidine + NADH + H+ (R01163, EC 1.1.1.23). Catalysed by histidinol dehydrogenase: O987_03850.

Reaction sequence 4 (genes listed for only part of it):
Step 1: Phosphoenolpyruvate + D-Erythrose 4-phosphate => 2-Dehydro-3-deoxy-D-arabino-heptonate 7-phosphate. Reaction R01826.
Step 2: 2-Dehydro-3-deoxy-D-arabino-heptonate 7-phosphate => 3-Dehydroquinate. 2-Dehydro-3-deoxy-D-arabino-heptonate 7-phosphate <=> 3-Dehydroquinate + Orthophosphate (R03083, EC 4.2.3.4). Catalysed by 3-dehydroquinate synthase: O987_03665.
Step 3: 3-Dehydroquinate => 3-Dehydroshikimate. 3-Dehydroquinate <=> 3-Dehydroshikimate + H2O (R03084, EC 4.2.1.10). Catalysed by 3-dehydroquinate dehydratase II: O987_19625.
Step 4: 3-Dehydroshikimate => Shikimate. Shikimate + NADP+ <=> 3-Dehydroshikimate + NADPH + H+ (R02413, EC 1.1.1.25). Catalysed by shikimate dehydrogenase: aroE (O987_24550).
Step 5: Shikimate => Shikimate 3-phosphate. ATP + Shikimate <=> ADP + Shikimate 3-phosphate (R02412, EC 2.7.1.71). Catalysed by shikimate kinase: O987_03660.
Step 6: Shikimate 3-phosphate => 5-O-(1-Carboxyvinyl)-3-phosphoshikimate. Phosphoenolpyruvate + Shikimate 3-phosphate <=> Orthophosphate + 5-O-(1-Carboxyvinyl)-3-phosphoshikimate (R03460, EC 2.5.1.19). Catalysed by 3-phosphoshikimate 1-carboxyvinyltransferase: O987_08840.
Step 7: 5-O-(1-Carboxyvinyl)-3-phosphoshikimate => Chorismate. 5-O-(1-Carboxyvinyl)-3-phosphoshikimate <=> Chorismate + Orthophosphate (R01714, EC 4.2.3.5). Catalysed by chorismate synthase: O987_19310.

Reaction sequence 5:
Step 1: Chorismate => Anthranilate. Chorismate + Ammonia <=> Anthranilate + Pyruvate + H2O (R00985, EC 4.1.3.27). Catalysed by anthranilate synthase component I: O987_26405; anthranilate synthase component II: O987_26395. Alternatively: Chorismate + L-Glutamine <=> Anthranilate + Pyruvate + L-Glutamate (R00986, EC 4.1.3.27). Catalysed by anthranilate synthase component I: O987_26405; anthranilate synthase component II: O987_26395.
Step 2: Anthranilate => N-(5-Phospho-D-ribosyl)anthranilate. N-(5-Phospho-D-ribosyl)anthranilate + Diphosphate <=> Anthranilate + 5-Phospho-alpha-D-ribose 1-diphosphate (R01073, EC 2.4.2.18). Catalysed by anthranilate phosphoribosyltransferase: trpD (O987_26390).
Step 3: N-(5-Phospho-D-ribosyl)anthranilate <=> 1-(2-Carboxyphenylamino)-1-deoxy-D-ribulose 5-phosphate (R03509, EC 5.3.1.24). Catalysed by phosphoribosylanthranilate isomerase: O987_05555.
Step 4: 1-(2-Carboxyphenylamino)-1-deoxy-D-ribulose 5-phosphate => Indoleglycerol phosphate. 1-(2-Carboxyphenylamino)-1-deoxy-D-ribulose 5-phosphate <=> Indoleglycerol phosphate + CO2 + H2O (R03508, EC 4.1.1.48). Catalysed by indole-3-glycerol phosphate synthase: trpC (O987_26380).
Step 5: Indoleglycerol phosphate => L-Tryptophan. L-Serine + Indoleglycerol phosphate <=> L-Tryptophan + D-Glyceraldehyde 3-phosphate + H2O (R02722, EC 4.2.1.20). Catalysed by tryptophan synthase alpha chain: trpA (O987_05545).

Reaction sequence 6:
Step 1: Glycerone phosphate <=> D-Glyceraldehyde 3-phosphate. D-Glyceraldehyde 3-phosphate <=> Glycerone phosphate (R01015, EC 5.3.1.1). Catalysed by triosephosphate isomerase (TIM): O987_05820.
Step 2: D-Glyceraldehyde 3-phosphate <=> 3-Phospho-D-glyceroyl phosphate. D-Glyceraldehyde 3-phosphate + Orthophosphate + NAD+ <=> 3-Phospho-D-glyceroyl phosphate + NADH + H+ (R01061, EC 1.2.1.12). Catalysed by glyceraldehyde 3-phosphate dehydrogenase (phosphorylating): O987_27450.
Step 3: 3-Phospho-D-glyceroyl phosphate <=> 3-Phospho-D-glycerate. ATP + 3-Phospho-D-glycerate <=> ADP + 3-Phospho-D-glyceroyl phosphate (R01512, EC 2.7.2.3). Catalysed by phosphoglycerate kinase: O987_27940.
Step 4: 3-Phospho-D-glycerate <=> 2-Phospho-D-glycerate. 2-Phospho-D-glycerate <=> 3-Phospho-D-glycerate (R01518, EC 5.4.2.11). Catalysed by 2,3-bisphosphoglycerate-dependent phosphoglycerate mutase: gpmA (O987_23435); 2,3-bisphosphoglycerate-dependent phosphoglycerate mutase: O987_25445.
Step 5: 2-Phospho-D-glycerate <=> Phosphoenolpyruvate. 2-Phospho-D-glycerate <=> Phosphoenolpyruvate + H2O (R00658, EC 4.2.1.11). Catalysed by enolase 1/2/3: eno (O987_06170).
Step 6: Phosphoenolpyruvate => Pyruvate. ATP + Pyruvate <=> ADP + Phosphoenolpyruvate (R00200, EC 2.7.1.40). Catalysed by pyruvate kinase: O987_27415.

Reaction sequence 7:
Step 1: L-Aspartate => 4-Phospho-L-aspartate. Reaction R00480 (O987_06610), as in step 1 of reaction sequence 2.
Step 2: 4-Phospho-L-aspartate => L-Aspartate 4-semialdehyde. Reaction R02291 (O987_05570), as in step 2 of reaction sequence 2.
Step 3: L-Aspartate 4-semialdehyde => L-Homoserine. L-Homoserine + NAD+ <=> L-Aspartate 4-semialdehyde + NADH + H+ (R01773, EC 1.1.1.3). Catalysed by homoserine dehydrogenase: O987_05665. Alternatively: L-Homoserine + NADP+ <=> L-Aspartate 4-semialdehyde + NADPH + H+ (R01775, EC 1.1.1.3). Catalysed by homoserine dehydrogenase: O987_05665.
Step 4: L-Homoserine => O-Phospho-L-homoserine. ATP + L-Homoserine <=> ADP + O-Phospho-L-homoserine (R01771, EC 2.7.1.39). Catalysed by homoserine kinase type II: O987_05130.
Step 5: O-Phospho-L-homoserine => L-Threonine. O-Phospho-L-homoserine + H2O <=> L-Threonine + Orthophosphate (R01466, EC 4.2.3.1). Catalysed by threonine synthase: O987_05675.

Reaction sequence 8:
Step 1: L-Glutamate => N-Acetyl-L-glutamate. Acetyl-CoA + L-Glutamate <=> CoA + N-Acetyl-L-glutamate (R00259, EC 2.3.1.1). Catalysed by glutamate N-acetyltransferase / amino-acid N-acetyltransferase: argJ (O987_04075); amino-acid N-acetyltransferase: O987_12850.
Step 2: N-Acetyl-L-glutamate => N-Acetyl-L-glutamate 5-phosphate. ATP + N-Acetyl-L-glutamate <=> ADP + N-Acetyl-L-glutamate 5-phosphate (R02649, EC 2.7.2.8). Catalysed by acetylglutamate kinase: O987_25075.
Step 3: N-Acetyl-L-glutamate 5-phosphate => N-Acetyl-L-glutamate 5-semialdehyde. N-Acetyl-L-glutamate 5-semialdehyde + Orthophosphate + NADP+ <=> N-Acetyl-L-glutamate 5-phosphate + NADPH + H+ (R03443, EC 1.2.1.38). Catalysed by N-acetyl-gamma-glutamyl-phosphate reductase: O987_28380.
Step 4: N-Acetyl-L-glutamate 5-semialdehyde => N-Acetylornithine. N-Acetylornithine + 2-Oxoglutarate <=> N-Acetyl-L-glutamate 5-semialdehyde + L-Glutamate (R02283, EC 2.6.1.11). Catalysed by acetylornithine/N-succinyldiaminopimelate aminotransferase: O987_00930, O987_21280.
Step 5: N-Acetylornithine => L-Ornithine. N-Acetylornithine + L-Glutamate <=> L-Ornithine + N-Acetyl-L-glutamate (R02282, EC 2.3.1.35). Catalysed by glutamate N-acetyltransferase / amino-acid N-acetyltransferase: argJ.

Reaction sequence 9:
Step 1: D-Fructose 6-phosphate + D-Glyceraldehyde 3-phosphate <=> D-Erythrose 4-phosphate + D-Xylulose 5-phosphate (R01067, EC 2.2.1.1). Catalysed by transketolase: O987_27445.
Step 2: D-Erythrose 4-phosphate + D-Fructose 6-phosphate <=> Sedoheptulose 7-phosphate + D-Glyceraldehyde 3-phosphate. Sedoheptulose 7-phosphate + D-Glyceraldehyde 3-phosphate <=> D-Erythrose 4-phosphate + D-Fructose 6-phosphate (R08575, EC 2.2.1.2). Catalysed by transaldolase: O987_03690.
Step 3: Sedoheptulose 7-phosphate + D-Glyceraldehyde 3-phosphate <=> D-Ribose 5-phosphate + D-Xylulose 5-phosphate (R01641, EC 2.2.1.1). Catalysed by transketolase: O987_27445.
Step 4: D-Xylulose 5-phosphate <=> D-Ribulose 5-phosphate. D-Ribulose 5-phosphate <=> D-Xylulose 5-phosphate (R01529, EC 5.1.3.1). Catalysed by ribulose-phosphate 3-epimerase: O987_26545.
Step 5: D-Ribulose 5-phosphate <=> D-Ribose 5-phosphate. D-Ribose 5-phosphate <=> D-Ribulose 5-phosphate (R01056, EC 5.3.1.6). Catalysed by ribose 5-phosphate isomerase A: O987_13655.

Reaction sequence 10:
Step 1: 3-Phospho-D-glycerate <=> 3-Phosphonooxypyruvate. 3-Phospho-D-glycerate + NAD+ <=> 3-Phosphonooxypyruvate + NADH + H+ (R01513, EC 1.1.1.95). Catalysed by D-3-phosphoglycerate dehydrogenase / 2-oxoglutarate reductase: O987_02820, O987_17290.
Step 2: 3-Phosphonooxypyruvate <=> O-Phospho-L-serine. O-Phospho-L-serine + 2-Oxoglutarate <=> 3-Phosphonooxypyruvate + L-Glutamate (R04173, EC 2.6.1.52). Catalysed by phosphoserine aminotransferase: O987_08855.
Step 3: O-Phospho-L-serine => L-Serine. O-Phospho-L-serine + H2O <=> L-Serine + Orthophosphate (R00582, EC 3.1.3.3). Catalysed by phosphoserine phosphatase: O987_11920.

Reaction sequence 11:
Step 1: Chorismate <=> Prephenate (R01715, EC 5.4.99.5). Catalysed by chorismate mutase / prephenate dehydratase: O987_08850.
Step 2: Prephenate => Phenylpyruvate. Prephenate <=> Phenylpyruvate + H2O + CO2 (R01373, EC 4.2.1.51). Catalysed by chorismate mutase / prephenate dehydratase: O987_08850.
Step 3: Phenylpyruvate => L-Phenylalanine. L-Phenylalanine + 2-Oxoglutarate <=> Phenylpyruvate + L-Glutamate (R00694, EC 2.6.1.57, 2.6.1.9). Catalysed by histidinol-phosphate aminotransferase: O987_00835, O987_03885, O987_11530; aromatic-amino-acid transaminase: O987_16215.

Reaction sequence 12:
Step 1: Chorismate => Prephenate. Reaction R01715 (O987_08850), as in step 1 of reaction sequence 11.
Step 2: Prephenate => 3-(4-Hydroxyphenyl)pyruvate. Prephenate + NAD+ <=> 3-(4-Hydroxyphenyl)pyruvate + CO2 + NADH + H+ (R01728, EC 1.3.1.12). Catalysed by prephenate dehydrogenase: O987_08845.
Step 3: 3-(4-Hydroxyphenyl)pyruvate => L-Tyrosine. L-Tyrosine + 2-Oxoglutarate <=> 3-(4-Hydroxyphenyl)pyruvate + L-Glutamate (R00734, EC 2.6.1.57, 2.6.1.9). Catalysed by histidinol-phosphate aminotransferase: O987_00835, O987_03885, O987_11530; aromatic-amino-acid transaminase: O987_16215.

Reaction sequence 13:
Step 1: Oxaloacetate + Acetyl-CoA => Citrate. Citrate + CoA <=> Acetyl-CoA + H2O + Oxaloacetate (R00351, EC 2.3.3.1, 2.3.3.5). Catalysed by citrate synthase: O987_19320; 2-methylcitrate synthase: O987_07255.
Step 2: Citrate => Isocitrate. Citrate <=> cis-Aconitate + H2O (R01325, EC 4.2.1.3). Catalysed by aconitate hydratase 2 / 2-methylisocitrate dehydratase: O987_19965; aconitate hydratase A / 2-methylisocitrate dehydratase: O987_19870. Then: Isocitrate <=> cis-Aconitate + H2O (R01900, EC 4.2.1.3). Catalysed by aconitate hydratase 2 / 2-methylisocitrate dehydratase: O987_19965; aconitate hydratase A / 2-methylisocitrate dehydratase: O987_19870. Alternatively: Citrate <=> Isocitrate (R01324, EC 4.2.1.3). Catalysed by aconitate hydratase 2 / 2-methylisocitrate dehydratase: O987_19965; aconitate hydratase A / 2-methylisocitrate dehydratase: O987_19870.
Step 3: Isocitrate => 2-Oxoglutarate. Isocitrate + NADP+ <=> Oxalosuccinate + NADPH + H+ (R01899, EC 1.1.1.42). Catalysed by isocitrate dehydrogenase: O987_16870. Then: Oxalosuccinate <=> 2-Oxoglutarate + CO2 (R00268, EC 1.1.1.42). Catalysed by isocitrate dehydrogenase: O987_16870. Alternatively: Isocitrate + NADP+ <=> 2-Oxoglutarate + CO2 + NADPH + H+ (R00267, EC 1.1.1.42). Catalysed by isocitrate dehydrogenase: O987_16870.

Reaction sequence 14:
Step 1: L-Glutamate => L-Glutamyl 5-phosphate. ATP + L-Glutamate <=> ADP + L-Glutamyl 5-phosphate (R00239, EC 2.7.2.11). Catalysed by glutamate 5-kinase: O987_04145.
Step 2: L-Glutamyl 5-phosphate => L-Glutamate 5-semialdehyde. L-Glutamate 5-semialdehyde + Orthophosphate + NADP+ <=> L-Glutamyl 5-phosphate + NADPH + H+ (R03313, EC 1.2.1.41). Catalysed by glutamate-5-semialdehyde dehydrogenase: proA (O987_27145).
Step 3: L-Glutamate 5-semialdehyde => (S)-1-Pyrroline-5-carboxylate. L-Glutamate 5-semialdehyde <=> (S)-1-Pyrroline-5-carboxylate + H2O (R03314). Non-enzymatic.
Step 4: (S)-1-Pyrroline-5-carboxylate => L-Proline. L-Proline + NADP+ <=> (S)-1-Pyrroline-5-carboxylate + NADPH + H+ (R01251, EC 1.5.1.2). Catalysed by pyrroline-5-carboxylate reductase: O987_26320.

Reaction sequence 15:
Step 1: Carbamoyl phosphate + L-Ornithine => L-Citrulline. Carbamoyl phosphate + L-Ornithine <=> Orthophosphate + L-Citrulline (R01398, EC 2.1.3.3). Catalysed by ornithine carbamoyltransferase: O987_17580, O987_21285.
Step 2: L-Citrulline + L-Aspartate => N-(L-Arginino)succinate. ATP + L-Citrulline + L-Aspartate <=> AMP + Diphosphate + N-(L-Arginino)succinate (R01954, EC 6.3.4.5). Catalysed by argininosuccinate synthase: O987_08640.
Step 3: N-(L-Arginino)succinate => L-Arginine + Fumarate. N-(L-Arginino)succinate <=> Fumarate + L-Arginine (R01086, EC 4.3.2.1). Catalysed by argininosuccinate lyase: O987_05180, O987_14970, O987_17570.

Reaction sequence 16:
Step 1: L-Serine => O-Acetyl-L-serine. L-Serine + Acetyl-CoA <=> O-Acetyl-L-serine + CoA (R00586, EC 2.3.1.30). Catalysed by serine O-acetyltransferase: O987_20670.
Step 2: O-Acetyl-L-serine + Hydrogen sulfide => L-Cysteine. O-Acetyl-L-serine + Hydrogen sulfide <=> L-Cysteine + Acetate (R00897, EC 2.5.1.47). Catalysed by cysteine synthase: O987_24795.

Reaction sequence 17 (genes listed for only part of it):
Step 1: L-Aspartate => 4-Phospho-L-aspartate. Reaction R00480 (O987_06610), as in step 1 of reaction sequence 2.
Step 2: 4-Phospho-L-aspartate => L-Aspartate 4-semialdehyde. Reaction R02291 (O987_05570), as in step 2 of reaction sequence 2.
Step 3: L-Aspartate 4-semialdehyde => L-Homoserine. Reaction R01773 (O987_05665), as in step 3 of reaction sequence 7. Alternatively: Reaction R01775 (O987_05665), as in step 3 of reaction sequence 7.
Step 4: L-Homoserine => O-Succinyl-L-homoserine. Succinyl-CoA + L-Homoserine <=> CoA + O-Succinyl-L-homoserine (R01777, EC 2.3.1.46). Catalysed by homoserine O-acetyltransferase/O-succinyltransferase: metX (O987_27885).
Step 5: O-Succinyl-L-homoserine => L-Cystathionine. Reaction R03260.
Step 6: From the product of step 3: L-Homoserine => O-Phospho-L-homoserine. Reaction R01771 (O987_05130), as in step 4 of reaction sequence 7.
Step 7: O-Phospho-L-homoserine => L-Cystathionine. Reaction R13363.
Step 8: L-Cystathionine => L-Homocysteine. Reaction R01286.
Step 9: L-Homocysteine => L-Methionine. 5-Methyltetrahydropteroyltri-L-glutamate + L-Homocysteine <=> Tetrahydropteroyltri-L-glutamate + L-Methionine (R04405, EC 2.1.1.14). Catalysed by 5-methyltetrahydropteroyltriglutamate--homocysteine methyltransferase: O987_07180.

Reaction sequence 18 (genes listed for only part of it):
Step 1: Pyruvate => (R)-2-Methylmalate. Reaction R07399.
Step 2: (R)-2-Methylmalate => 2-Methylmaleate. (R)-2-Methylmalate <=> 2-Methylmaleate + H2O (R03896, EC 4.2.1.35). Catalysed by 3-isopropylmalate/(R)-2-methylmalate dehydratase large subunit: O987_05585, O987_07375, O987_20125; 3-isopropylmalate/(R)-2-methylmalate dehydratase small subunit: O987_05580, O987_20130.
Step 3: 2-Methylmaleate => D-erythro-3-Methylmalate. 2-Methylmaleate + H2O <=> D-erythro-3-Methylmalate (R03898, EC 4.2.1.35). Catalysed by 3-isopropylmalate/(R)-2-methylmalate dehydratase large subunit: O987_05585, O987_07375, O987_20125; 3-isopropylmalate/(R)-2-methylmalate dehydratase small subunit: O987_05580, O987_20130.
Step 4: D-erythro-3-Methylmalate => 2-Oxobutanoate. 2-Oxobutanoate + CO2 + NADH + H+ <=> D-erythro-3-Methylmalate + NAD+ (R00994, EC 1.1.1.85). Catalysed by 3-isopropylmalate dehydrogenase: O987_05575, O987_17600.

Reaction sequence 19 (genes listed for only part of it):
Step 1: D-Ribulose 5-phosphate + Formaldehyde <=> D-arabino-Hex-3-ulose 6-phosphate. Reaction R05338.
Step 2: D-arabino-Hex-3-ulose 6-phosphate <=> D-Fructose 6-phosphate. Reaction R05339.
Step 3: D-Fructose 6-phosphate <=> D-Fructose 1,6-bisphosphate. ATP + D-Fructose 6-phosphate <=> ADP + D-Fructose 1,6-bisphosphate (R00756, EC 2.7.1.11). Catalysed by ATP-dependent phosphofructokinase / diphosphate-dependent phosphofructokinase: O987_05485.
Step 4: D-Fructose 1,6-bisphosphate <=> D-Glyceraldehyde 3-phosphate. D-Fructose 1,6-bisphosphate <=> Glycerone phosphate + D-Glyceraldehyde 3-phosphate (R01068, EC 4.1.2.13). Catalysed by fructose-bisphosphate aldolase, class II: O987_27385.

Further reactions:
- L-2-Amino-6-oxoheptanedioate => meso-2,6-Diaminoheptanedioate. meso-2,6-Diaminoheptanedioate + NADP+ + H2O <=> L-2-Amino-6-oxoheptanedioate + Ammonia + NADPH + H+ (R02755, EC 1.4.1.16). Catalysed by diaminopimelate dehydrogenase: O987_19680.
- L-Threonine => 2-Oxobutanoate. L-Threonine <=> 2-Oxobutanoate + Ammonia (R00996, EC 4.3.1.19). Catalysed by threonine dehydratase: O987_00320, O987_03485.
- L-Methionine => S-Adenosyl-L-methionine. Orthophosphate + Diphosphate + S-Adenosyl-L-methionine <=> ATP + L-Methionine + H2O (R00177, EC 2.5.1.6). Catalysed by S-adenosylmethionine synthetase: O987_03565.
- S-Adenosyl-L-homocysteine => S-Ribosyl-L-homocysteine. S-Adenosyl-L-homocysteine + H2O <=> S-Ribosyl-L-homocysteine + Adenine (R00194, EC 3.2.2.9). Catalysed by adenosylhomocysteine nucleosidase: O987_27350.
- L-Arginine => L-Ornithine + Urea. L-Arginine + H2O <=> L-Ornithine + Urea (R00551, EC 3.5.3.1). Catalysed by arginase: O987_24915.
- Prephenate => L-Arogenate. Oxaloacetate + L-Arogenate <=> L-Aspartate + Prephenate (R01731, EC 2.6.1.57). Catalysed by aromatic-amino-acid transaminase: O987_16215.
- L-Arogenate => L-Phenylalanine. L-Arogenate <=> L-Phenylalanine + H2O + CO2 (R00691, EC 4.2.1.51). Catalysed by chorismate mutase / prephenate dehydratase: O987_08850.
- D-Ribose 5-phosphate => 5-Phospho-alpha-D-ribose 1-diphosphate. ATP + D-Ribose 5-phosphate <=> AMP + 5-Phospho-alpha-D-ribose 1-diphosphate (R01049, EC 2.7.6.1). Catalysed by ribose-phosphate pyrophosphokinase: O987_04390.
- 3-Methyl-2-oxobutanoic acid => alpha-Isopropylmalate. alpha-Isopropylmalate + CoA <=> Acetyl-CoA + 3-Methyl-2-oxobutanoic acid + H2O (R01213, EC 2.3.3.13). Catalysed by 2-isopropylmalate synthase: O987_10445, O987_10450, O987_12840.
- alpha-Isopropylmalate => (2R,3S)-3-Isopropylmalate. (2R,3S)-3-Isopropylmalate <=> alpha-Isopropylmalate (R10170, EC 4.2.1.33). Catalysed by 3-isopropylmalate/(R)-2-methylmalate dehydratase large subunit: O987_05585, O987_07375, O987_20125; 3-isopropylmalate/(R)-2-methylmalate dehydratase small subunit: O987_05580, O987_20130.
- (2R,3S)-3-Isopropylmalate => 4-Methyl-2-oxopentanoate. (2R,3S)-3-Isopropylmalate + NAD+ <=> 4-Methyl-2-oxopentanoate + CO2 + NADH + H+ (R10052, EC 1.1.1.85). Catalysed by 3-isopropylmalate dehydrogenase: O987_05575, O987_17600.
- L-Aspartate => L-Alanine. L-Aspartate <=> L-Alanine + CO2 (R00397, EC 4.1.1.12). Catalysed by aspartate 4-decarboxylase: O987_14975.
- L-Glutamate => L-Glutamine. ATP + L-Glutamate + Ammonia <=> ADP + Orthophosphate + L-Glutamine (R00253, EC 6.3.1.2). Catalysed by glutamine synthetase: glnA (O987_19435).
- L-Glutamine => L-Glutamate. 2 L-Glutamate + NADP+ <=> L-Glutamine + 2-Oxoglutarate + NADPH + H+ (R00114, EC 1.4.1.13). Catalysed by glutamate synthase (NADPH) large chain: O987_03760; glutamate synthase (NADPH) small chain: gltD (O987_03765).
- L-Threonine <=> Glycine. L-Threonine <=> Glycine + Acetaldehyde (R00751, EC 4.1.2.48). Catalysed by threonine aldolase: O987_22605.
- Glycine <=> L-Serine. 5,10-Methylenetetrahydrofolate + Glycine + H2O <=> Tetrahydrofolate + L-Serine (R00945, EC 2.1.2.1). Catalysed by glycine hydroxymethyltransferase: O987_19295.
- L-Serine => Pyruvate. L-Serine <=> Pyruvate + Ammonia (R00220, EC 4.3.1.19). Catalysed by threonine dehydratase: O987_00320, O987_03485.
- L-Ornithine => L-Proline. L-Ornithine <=> L-Proline + Ammonia (R00671, EC 4.3.1.12). Catalysed by ornithine cyclodeaminase: O987_24910.
- 2-Oxoglutarate <=> L-Glutamate. L-Alanine + 2-Oxoglutarate <=> Pyruvate + L-Glutamate (R00258, EC 2.6.1.2). Catalysed by alanine-synthesizing transaminase: O987_05660.
- (S)-1-Pyrroline-5-carboxylate => L-Proline. L-Proline + NAD+ <=> (S)-1-Pyrroline-5-carboxylate + NADH + H+ (R01248, EC 1.5.1.2). Catalysed by pyrroline-5-carboxylate reductase: O987_26320.
- O-Phospho-L-serine => L-Cysteine. O-Phospho-L-serine + Hydrogen sulfide <=> L-Cysteine + Orthophosphate (R07274, EC 2.5.1.47). Catalysed by cysteine synthase: O987_24795.
- L-Phenylalanine => L-Tyrosine. Tetrahydrobiopterin + L-Phenylalanine + Oxygen <=> Dihydrobiopterin + L-Tyrosine + H2O (R01795, EC 1.14.16.1). Catalysed by phenylalanine-4-hydroxylase: O987_25290.
- O-Acetyl-L-serine => S-Sulfo-L-cysteine. O-Acetyl-L-serine + Thiosulfate <=> S-Sulfo-L-cysteine + Acetate (R03132, EC 2.5.1.144). Catalysed by S-sulfo-L-cysteine synthase (O-acetyl-L-serine-dependent): O987_20985.
- L-Histidinol => L-Histidine. L-Histidinol + 2 NAD+ + H2O <=> L-Histidine + 2 NADH + 2 H+ (R01158, EC 1.1.1.23). Catalysed by histidinol dehydrogenase: O987_03850.
- L-Leucine <=> 4-Methyl-2-oxopentanoate. L-Leucine + 2-Oxoglutarate <=> 4-Methyl-2-oxopentanoate + L-Glutamate (R01090, EC 2.6.1.42). Catalysed by branched-chain amino acid aminotransferase: O987_00560.

Name of this pathway: Biosynthesis of amino acids - Comamonas testosteroni TK102
KEGG pathway ctes01230
Class: Pathway map

This map presents a modular architecture of the biosynthesis pathways of twenty amino acids, which may be viewed as consisting of the core part and its extensions. The core part is the KEGG module for conversion of three-carbon compounds from glyceraldehyde-3P to pyruvate, together with the pathways around serine and glycine. This KEGG module is the most conserved one in the KEGG MODULE database and is found in almost all the completely sequenced genomes. The extensions are the pathways containing the reaction modules RM001, RM033, RM032, and RM002 for biosynthesis of branched-chain amino acids (left) and basic amino acids (bottom), and the pathways for biosynthesis of histidine and aromatic amino acids (top right). It is interesting to note that the so-called essential amino acids that cannot be synthesized in human and other organisms generally appear in these extensions. Furthermore, the bottom extension of basic amino acids appears to be most divergent containing multiple pathways for lysine biosynthesis and multiple gene sets for arginine biosynthesis.

Modules complete in this genome:
- Lysine biosynthesis, DAP dehydrogenase pathway, aspartate => lysine (M00526)
- Valine/isoleucine biosynthesis, pyruvate => valine / 2-oxobutanoate => isoleucine (M00019)
- Serine biosynthesis, glycerate-3P => serine (M00020)
- Cysteine biosynthesis, serine => cysteine (M00021)
- Shikimate pathway, phosphoenolpyruvate + erythrose-4P => chorismate (M00022)
- Tryptophan biosynthesis, chorismate => tryptophan (M00023)
- Phenylalanine biosynthesis, chorismate => phenylpyruvate => phenylalanine (M00024)
- Tyrosine biosynthesis, chorismate => HPP => tyrosine (M00025)
- Histidine biosynthesis, PRPP => histidine (M00026)
- Ornithine biosynthesis, glutamate => ornithine (M00028)
- Citrate cycle, first carbon oxidation, oxaloacetate => 2-oxoglutarate (M00010)
- Glycolysis, core module involving three-carbon compounds (M00002)
- PRPP biosynthesis, ribose-5P => PRPP (M00005)
- Pentose phosphate pathway, non-oxidative phase, fructose-6P => ribose-5P (M00007)
- Proline biosynthesis, glutamate => proline (M00015)
- Lysine biosynthesis, succinyl-DAP pathway, aspartate => lysine (M00016)
- Threonine biosynthesis, aspartate => homoserine => threonine (M00018)
- Isoleucine biosynthesis, threonine => 2-oxobutanoate => isoleucine (M00570)
- Leucine biosynthesis, 2-oxoisovalerate => 2-oxoisocaproate (M00432)
- Arginine biosynthesis, ornithine => arginine (M00844)
